SRR9220645.asm1 (Gibbons-Lab/2021_microbiome_course_data): Polyprenyl Metabolism
Organism: an organism or community that the file does not name
3 reactions and 2 genes.
The model file names no subsystems; reactions are grouped by the subsystem or pathway that their identifiers have in BiGG, VMH, KEGG or MetaCyc, so a group may be only a fragment of its pathway.

1. Decaprenyl synthase (DPPS), EC 2.5.1.91
   Farnesyl diphosphate + 7 Isopentenyl diphosphate -> All trans Decaprenyl diphosphate + 7 Diphosphate  (cytosol)
   Genes: k141_173_17 or k141_99_28

2. Undecaprenyl-diphosphate synthase (UDPDPS)
   All trans Decaprenyl diphosphate + Isopentenyl diphosphate + H+ -> Diphosphate + Undecaprenyl diphosphate  (cytosol)
   Genes: k141_99_28

3. IPDPUDCT
   Geranylgeranyl diphosphate + 7 Isopentenyl diphosphate + H+ -> 7 Diphosphate + Undecaprenyl diphosphate  (cytosol)
   Genes: k141_99_28